AGORA2 Bacillus atrophaeus DJHJ8: ROS detoxification
Organism: Bacillus atrophaeus DJHJ8
3 reactions and 11 genes.

reaction | equation | compartment | EC | gene rule | PMID
SPODM: Superoxide Dismutase | 2 H+ + 2 superoxide => Hydrogen peroxide + O2 | cytosol | 1.15.1.1 | Bacillus_atrophaeus_DJHJ8__.RAST.CDS.3173 or Bacillus_atrophaeus_DJHJ8__.RAST.CDS.2731 or Bacillus_atrophaeus_DJHJ8__.RAST.CDS.2738 | -
THIORDXi: hydrogen peroxide reductase (thioredoxin) | Hydrogen peroxide + Reduced thioredoxin => 2 H2O + Oxidized thioredoxin | cytosol | 1.11.1.7 | Bacillus_atrophaeus_DJHJ8__.RAST.CDS.265 or Bacillus_atrophaeus_DJHJ8__.RAST.CDS.3721 or Bacillus_atrophaeus_DJHJ8__.RAST.CDS.1362 or Bacillus_atrophaeus_DJHJ8__.RAST.CDS.1788 or Bacillus_atrophaeus_DJHJ8__.RAST.CDS.3818 | -
r0010: Hydrogen-Peroxide:Hydrogen-Peroxide Oxidoreductase Ec:1.11.1.6 | 2 Hydrogen peroxide => 2 H2O + O2 | cytosol | 1.11.1.6 | Bacillus_atrophaeus_DJHJ8__.RAST.CDS.315 or Bacillus_atrophaeus_DJHJ8__.RAST.CDS.2448 or Bacillus_atrophaeus_DJHJ8__.RAST.CDS.2406 | -